Drug metabolism - other enzymes in Enterococcus faecalis
Subsystem of 657310.3 (emmamglass/Bacterial_Pathogens_GENRE_Database), a genome-scale metabolic model of Enterococcus faecalis. It holds 9 reactions and 12 genes.
The model file names no subsystems; reactions are grouped by the subsystem or pathway that their identifiers have in BiGG, VMH, KEGG or MetaCyc, so a group may be only a fragment of its pathway.
The model names genes by KEGG entries, such as efl:EF62_2726. These are probably homologs, not this organism's own genes.

1. ATP:5-fluorodeoxyuridine 5'-phosphotransferase (rxn11761_c), EC 2.7.1.21
   Floxuridine + ATP <-> 5-Fluorodeoxyuridine monophosphate + ADP + H+  (cytosol)
   Genes: efl:EF62_2726

2. 5'-deoxy-5-fluorocytidine aminohydrolase (rxn11749_c), EC 3.5.4.5
   5'-Deoxy-5-fluorocytidine + H2O + H+ <-> Doxifluridine + NH3  (cytosol)
   Genes: sagp:V193_04415 or efa:EF0175

3. 5,6-dihydro-5-fluorouracil amidohydrolase (rxn11755_c), EC 3.5.2.2
   5-Fluorodihydrouracil + H2O <-> 2-Fluoro-3-ureidopropionic acid + H+  (cytosol)
   Genes: ene:ENT_17580

4. ATP:5-fluorouridine 5'-phosphotransferase (rxn11760_c), EC 2.7.1.48
   5-Fluorouridine + ATP <-> 5-Fluorouridine monophosphate + ADP + H+  (cytosol)
   Genes: ene:ENT_22670

5. 6-Methylthiopurine 5'-Monophosphate Ribonucleotide:Diphosphate Phospho-D-Ribosyltransferase (rxn11766_c), EC 2.4.2.8
   6-Methylmercaptopurine + PRPP <-> 6-Methylthioinosine-5'-monophosphate + PPi + H+  (cytosol)
   Genes: efa:EF0264

6. 6-Thioinosine 5'-Monophosphate:Diphosphate Phospho-D-Ribosyltransferase (rxn11765_c), EC 2.4.2.8
   Mercaptopurine + PRPP <-> 6-Thioinosine 5'-monophosphate + PPi + H+  (cytosol)
   Genes: efa:EF0264

7. 6-thioinosine 5'-monophosphate:NAD+ oxidoreductase (rxn11768_c), EC 1.1.1.205
   6-Thioinosine 5'-monophosphate + H2O + NAD <-> 6-Thioxanthine 5'-monophosphate + NADH + H+  (cytosol)
   Genes: efs:EFS1_2694 or pit:PIN17_A0095 or mfe:Mefer_1507

8. 6-Thioxanthine 5'-Monophosphate:L-Glutamine Amido-Ligase (Amp-Forming) (rxn11772_c), EC 6.3.5.2
   H2O + ATP + L-Glutamine + 6-Thioxanthine 5'-monophosphate <-> 6-Thioguanosine monophosphate + PPi + AMP + L-Glutamate + 3 H+  (cytosol)
   Genes: chv:CHELV3228_0390 or lsz:JCM16776_0247 or efa:EF0167

9. 6-Thioguanosine Monophosphate:Diphosphate Phospho-D-Ribosyltransferase (rxn11773_c), EC 2.4.2.8
   Thioguanine + PRPP <-> PPi + H+ + 6-Thioguanosine monophosphate  (cytosol)
   Genes: efa:EF0264